Metabolic pathways - Ottowia testudinis (part 3 of 7)
KEGG pathway otd01100
Organism: Ottowia testudinis (Prokaryotes > Bacteria > Betaproteobacteria > Ottowia)
The steps and any description are KEGG's general ones. This genome's genes are matched to them by orthology.

Fatty acid biosynthesis, initiation (module M00082, complete in this genome):
2) Malonyl-CoA <=> Malonyl-[acyl-carrier protein]. Malonyl-CoA + Acyl-carrier protein <=> CoA + Malonyl-[acyl-carrier protein] (R01626, EC 2.3.1.39). Catalysed by [acyl-carrier-protein] S-malonyltransferase: fabD (J1M35_11990).
3) From the substrate of step 1: Acetyl-CoA <=> Acetyl-[acyl-carrier protein]. Reaction R01624. No gene is listed for this step.
4) Acetyl-[acyl-carrier protein] + Malonyl-[acyl-carrier protein] <=> Acetoacetyl-[acp]. Reaction R04355 (J1M35_11035, fabB, fabF), as in step 1 of module M00083.
- Alternative to steps 3-4: Acetyl-CoA + Malonyl-[acyl-carrier protein] <=> Acetoacetyl-[acp]. Acetyl-CoA + Malonyl-[acyl-carrier protein] <=> Acetoacetyl-[acp] + CoA + CO2 (R10707, EC 2.3.1.180). Catalysed by 3-oxoacyl-[acyl-carrier-protein] synthase III: J1M35_11995, J1M35_13375.

dTDP-L-Rha biosynthesis, Glc-1P => dTDP-L-Rha (module M00793, complete in this genome):
1) D-Glucose 1-phosphate <=> dTDP-glucose. dTTP + D-Glucose 1-phosphate <=> Diphosphate + dTDP-glucose (R02328, EC 2.7.7.24). Catalysed by glucose-1-phosphate thymidylyltransferase: rfbA (J1M35_18820).
2) dTDP-glucose <=> dTDP-4-oxo-6-deoxy-D-glucose. dTDP-glucose <=> dTDP-4-oxo-6-deoxy-D-glucose + H2O (R06513, EC 4.2.1.46). Catalysed by dTDP-glucose 4,6-dehydratase: rfbB (J1M35_18830).
3) dTDP-4-oxo-6-deoxy-D-glucose <=> dTDP-4-dehydro-beta-L-rhamnose (R06514, EC 5.1.3.13). Catalysed by dTDP-4-dehydrorhamnose 3,5-epimerase: rfbC (J1M35_18815).
4) dTDP-4-dehydro-beta-L-rhamnose <=> dTDP-L-rhamnose. dTDP-L-rhamnose + NADP+ <=> dTDP-4-dehydro-beta-L-rhamnose + NADPH + H+ (R02777, EC 1.1.1.133). Catalysed by dTDP-4-dehydrorhamnose reductase: rfbD (J1M35_18825).

Lipoic acid biosynthesis, plants and bacteria, octanoyl-ACP => dihydrolipoyl-E2/H (module M00881, complete in this genome):
1) Octanoyl-[acp] <=> [Lipoyl-carrier protein E2]-N6-octanoyl-L-lysine. Octanoyl-[acp] + Lipoyl-carrier protein E2 <=> [Lipoyl-carrier protein E2]-N6-octanoyl-L-lysine + Acyl-carrier protein (R12427, EC 2.3.1.181). Catalysed by lipoyl(octanoyl) transferase: lipB (J1M35_19775).
2) [Lipoyl-carrier protein E2]-N6-octanoyl-L-lysine <=> Enzyme N6-(dihydrolipoyl)lysine. [Lipoyl-carrier protein E2]-N6-octanoyl-L-lysine + [Fe-S] cluster scaffold protein carrying a [4Fe-4S]2+ cluster + 2 S-Adenosyl-L-methionine + 2 Reduced [2Fe-2S] ferredoxin + 8 H+ <=> Enzyme N6-(dihydrolipoyl)lysine + [Fe-S] cluster scaffold protein + 2 Hydrogen sulfide + 4 Fe2+ + 2 L-Methionine + 2 5'-Deoxyadenosine + 2 Oxidized [2Fe-2S] ferredoxin (R12423, EC 2.8.1.8). Catalysed by lipoyl synthase: lipA (J1M35_19780).
3) From the substrate of step 1: Octanoyl-[acp] <=> [Glycine cleavage system H]-N6-octanoyl-L-lysine. Octanoyl-[acp] + Glycine cleavage system H <=> [Glycine cleavage system H]-N6-octanoyl-L-lysine + Acyl-carrier protein (R12428, EC 2.3.1.181). Catalysed by lipoyl(octanoyl) transferase: lipB.
4) [Glycine cleavage system H]-N6-octanoyl-L-lysine <=> Dihydrolipoylprotein. [Glycine cleavage system H]-N6-octanoyl-L-lysine + [Fe-S] cluster scaffold protein carrying a [4Fe-4S]2+ cluster + 2 S-Adenosyl-L-methionine + 2 Reduced [2Fe-2S] ferredoxin + 8 H+ <=> Dihydrolipoylprotein + [Fe-S] cluster scaffold protein + 2 Hydrogen sulfide + 4 Fe2+ + 2 L-Methionine + 2 5'-Deoxyadenosine + 2 Oxidized [2Fe-2S] ferredoxin (R12424, EC 2.8.1.8). Catalysed by lipoyl synthase: lipA.

Serine biosynthesis, glycerate-3P => serine (module M00020, complete in this genome):
1) 3-Phospho-D-glycerate <=> 3-Phosphonooxypyruvate. 3-Phospho-D-glycerate + NAD+ <=> 3-Phosphonooxypyruvate + NADH + H+ (R01513, EC 1.1.1.95). Catalysed by D-3-phosphoglycerate dehydrogenase / 2-oxoglutarate reductase: J1M35_01590, J1M35_14260.
2) 3-Phosphonooxypyruvate <=> O-Phospho-L-serine. O-Phospho-L-serine + 2-Oxoglutarate <=> 3-Phosphonooxypyruvate + L-Glutamate (R04173, EC 2.6.1.52). Catalysed by phosphoserine aminotransferase: J1M35_01595.
3) O-Phospho-L-serine <=> L-Serine. O-Phospho-L-serine + H2O <=> L-Serine + Orthophosphate (R00582, EC 3.1.3.3). Catalysed by phosphoserine phosphatase: serB (J1M35_16580).

Phenylalanine biosynthesis, chorismate => phenylpyruvate => phenylalanine (module M00024, complete in this genome):
1) Chorismate <=> Prephenate (R01715, EC 5.4.99.5). Catalysed by chorismate mutase / prephenate dehydratase: pheA (J1M35_15060).
2) Prephenate <=> Phenylpyruvate. Prephenate <=> Phenylpyruvate + H2O + CO2 (R01373, EC 4.2.1.51). Catalysed by chorismate mutase / prephenate dehydratase: pheA.
3) Phenylpyruvate <=> L-Phenylalanine. L-Phenylalanine + 2-Oxoglutarate <=> Phenylpyruvate + L-Glutamate (R00694, EC 2.6.1.57, 2.6.1.9). Catalysed by histidinol-phosphate aminotransferase: J1M35_03960, J1M35_08250; aromatic-amino-acid transaminase: J1M35_15360.

Tyrosine biosynthesis, chorismate => HPP => tyrosine (module M00025, complete in this genome):
1) Chorismate <=> Prephenate. Reaction R01715 (pheA), as in step 1 of module M00024.
2) Prephenate <=> 3-(4-Hydroxyphenyl)pyruvate. Prephenate + NAD+ <=> 3-(4-Hydroxyphenyl)pyruvate + CO2 + NADH + H+ (R01728, EC 1.3.1.12). Catalysed by prephenate dehydrogenase: J1M35_15065.
3) 3-(4-Hydroxyphenyl)pyruvate <=> L-Tyrosine. L-Tyrosine + 2-Oxoglutarate <=> 3-(4-Hydroxyphenyl)pyruvate + L-Glutamate (R00734, EC 2.6.1.57, 2.6.1.9). Catalysed by histidinol-phosphate aminotransferase: J1M35_03960, J1M35_08250; aromatic-amino-acid transaminase: J1M35_15360.

Proline biosynthesis, glutamate => proline (module M00015, complete in this genome):
1) L-Glutamate <=> L-Glutamyl 5-phosphate. ATP + L-Glutamate <=> ADP + L-Glutamyl 5-phosphate (R00239, EC 2.7.2.11). Catalysed by glutamate 5-kinase: J1M35_04205.
2) L-Glutamyl 5-phosphate <=> L-Glutamate 5-semialdehyde. L-Glutamate 5-semialdehyde + Orthophosphate + NADP+ <=> L-Glutamyl 5-phosphate + NADPH + H+ (R03313, EC 1.2.1.41). Catalysed by glutamate-5-semialdehyde dehydrogenase: J1M35_02540.
3) L-Glutamate 5-semialdehyde <=> (S)-1-Pyrroline-5-carboxylate. L-Glutamate 5-semialdehyde <=> (S)-1-Pyrroline-5-carboxylate + H2O (R03314). Non-enzymatic.
4) (S)-1-Pyrroline-5-carboxylate <=> L-Proline. L-Proline + NADP+ <=> (S)-1-Pyrroline-5-carboxylate + NADPH + H+ (R01251, EC 1.5.1.2). Catalysed by pyrroline-5-carboxylate reductase: J1M35_02920.

Pyruvate oxidation, pyruvate => acetyl-CoA (module M00307, complete in this genome):
1) Pyruvate + Thiamin diphosphate => 2-(alpha-Hydroxyethyl)thiamine diphosphate. Pyruvate + Thiamin diphosphate <=> 2-(alpha-Hydroxyethyl)thiamine diphosphate + CO2 (R00014, EC 1.2.4.1, 2.2.1.6). Catalysed by pyruvate dehydrogenase E1 component: mdeB (J1M35_02580), aceE (J1M35_11625); acetolactate synthase I/II/III large subunit: J1M35_12585, J1M35_12610, J1M35_13040; acetolactate synthase I/III small subunit: ilvN.
2) 2-(alpha-Hydroxyethyl)thiamine diphosphate + Enzyme N6-(lipoyl)lysine <=> [Dihydrolipoyllysine-residue acetyltransferase] S-acetyldihydrolipoyllysine + Thiamin diphosphate (R03270, EC 1.2.4.1). Catalysed by pyruvate dehydrogenase E1 component: mdeB, aceE.
3) [Dihydrolipoyllysine-residue acetyltransferase] S-acetyldihydrolipoyllysine => Acetyl-CoA + Enzyme N6-(dihydrolipoyl)lysine. Acetyl-CoA + Enzyme N6-(dihydrolipoyl)lysine <=> CoA + [Dihydrolipoyllysine-residue acetyltransferase] S-acetyldihydrolipoyllysine (R02569, EC 2.3.1.12). Catalysed by pyruvate dehydrogenase E2 component (dihydrolipoyllysine-residue acetyltransferase): aceF (J1M35_11620).
- Alternative to steps 1-3: Pyruvate <=> Acetyl-CoA. Pyruvate + CoA + NAD+ <=> Acetyl-CoA + CO2 + NADH + H+ (R00209, EC 1.2.1.104). Catalysed by pyruvate dehydrogenase E1 component: mdeB, aceE; dihydrolipoyl dehydrogenase: lpdA; pyruvate dehydrogenase E2 component (dihydrolipoyllysine-residue acetyltransferase): aceF. Alternatively: 2 Reduced ferredoxin + Acetyl-CoA + CO2 + 2 H+ <=> 2 Oxidized ferredoxin + Pyruvate + CoA (R01196, EC 1.2.7.11). Catalysed by 2-oxoglutarate/2-oxoacid ferredoxin oxidoreductase subunit alpha: J1M35_08510; 2-oxoglutarate/2-oxoacid ferredoxin oxidoreductase subunit beta: J1M35_08515.
4) Enzyme N6-(dihydrolipoyl)lysine <=> Enzyme N6-(lipoyl)lysine. Reaction R07618 (lpdA), as in step 6 of module M00009.

Phosphatidylcholine (PC) biosynthesis, PE => PC (module M00091, complete in this genome):
1) Phosphatidylethanolamine <=> Phosphatidyl-N-methylethanolamine. S-Adenosyl-L-methionine + Phosphatidylethanolamine <=> S-Adenosyl-L-homocysteine + Phosphatidyl-N-methylethanolamine (R02056, EC 2.1.1.17). Catalysed by phosphatidylethanolamine/phosphatidyl-N-methylethanolamine N-methyltransferase: J1M35_00375, J1M35_17565.
2) Phosphatidyl-N-methylethanolamine <=> Phosphatidyl-N-dimethylethanolamine. S-Adenosyl-L-methionine + Phosphatidyl-N-methylethanolamine <=> S-Adenosyl-L-homocysteine + Phosphatidyl-N-dimethylethanolamine (R03424, EC 2.1.1.71). Catalysed by phosphatidylethanolamine/phosphatidyl-N-methylethanolamine N-methyltransferase: J1M35_00375, J1M35_17565.
3) Phosphatidyl-N-dimethylethanolamine <=> Phosphatidylcholine. S-Adenosyl-L-methionine + Phosphatidyl-N-dimethylethanolamine <=> S-Adenosyl-L-homocysteine + Phosphatidylcholine (R01320, EC 2.1.1.71). Catalysed by phosphatidylethanolamine/phosphatidyl-N-methylethanolamine N-methyltransferase: J1M35_00375, J1M35_17565.

Phosphatidylethanolamine (PE) biosynthesis, PA => PS => PE (module M00093, complete in this genome):
1) Phosphatidate <=> CDP-diacylglycerol. CTP + Phosphatidate <=> Diphosphate + CDP-diacylglycerol (R01799, EC 2.7.7.41). Catalysed by phosphatidate cytidylyltransferase: J1M35_05895, J1M35_17920.
2) CDP-diacylglycerol <=> Phosphatidylserine. CDP-diacylglycerol + L-Serine <=> CMP + Phosphatidylserine (R01800, EC 2.7.8.8). Catalysed by CDP-diacylglycerol---serine O-phosphatidyltransferase: pssA (J1M35_02600), pssA (J1M35_13020).
3) Phosphatidylserine <=> Phosphatidylethanolamine. Phosphatidylserine <=> Phosphatidylethanolamine + CO2 (R02055, EC 4.1.1.65). Catalysed by phosphatidylserine decarboxylase: psd (J1M35_19075).

Arginine biosynthesis, ornithine => arginine (module M00844, complete in this genome):
1) Carbamoyl phosphate + L-Ornithine <=> L-Citrulline. Carbamoyl phosphate + L-Ornithine <=> Orthophosphate + L-Citrulline (R01398, EC 2.1.3.3). Catalysed by ornithine carbamoyltransferase: argF (J1M35_09335).
2) L-Citrulline + L-Aspartate <=> N-(L-Arginino)succinate. ATP + L-Citrulline + L-Aspartate <=> AMP + Diphosphate + N-(L-Arginino)succinate (R01954, EC 6.3.4.5). Catalysed by argininosuccinate synthase: argG (J1M35_02360).
3) N-(L-Arginino)succinate <=> L-Arginine + Fumarate. N-(L-Arginino)succinate <=> Fumarate + L-Arginine (R01086, EC 4.3.2.1). Catalysed by argininosuccinate lyase: argH (J1M35_12150).

Cysteine biosynthesis, serine => cysteine (module M00021, complete in this genome):
1) L-Serine <=> O-Acetyl-L-serine. L-Serine + Acetyl-CoA <=> O-Acetyl-L-serine + CoA (R00586, EC 2.3.1.30). Catalysed by serine O-acetyltransferase: cysE (J1M35_07745), J1M35_10280.
2) O-Acetyl-L-serine + Hydrogen sulfide <=> L-Cysteine. O-Acetyl-L-serine + Hydrogen sulfide <=> L-Cysteine + Acetate (R00897, EC 2.5.1.47). Catalysed by cysteine synthase: cysK (J1M35_03735).

Glutathione biosynthesis, glutamate => glutathione (module M00118, complete in this genome):
1) L-Glutamate <=> gamma-L-Glutamyl-L-cysteine. ATP + L-Glutamate + L-Cysteine <=> ADP + Orthophosphate + gamma-L-Glutamyl-L-cysteine (R00894, EC 6.3.2.2). Catalysed by glutamate---cysteine ligase: gshA (J1M35_02560), J1M35_13120; glutamate---cysteine ligase / carboxylate-amine ligase: J1M35_02815.
2) gamma-L-Glutamyl-L-cysteine <=> Glutathione. ATP + gamma-L-Glutamyl-L-cysteine + Glycine <=> ADP + Orthophosphate + Glutathione (R00497, EC 6.3.2.3). Catalysed by glutathione synthase: gshB (J1M35_02585).

Benzene degradation, benzene => catechol (module M00548, complete in this genome):
1) Benzene <=> Phenol. Benzene + Oxygen + NADH + H+ <=> Phenol + NAD+ + H2O (R10042, EC 1.14.13.244). Catalysed by phenol/toluene 2-monooxygenase (NADH) P3/A3: J1M35_00090; phenol/toluene 2-monooxygenase (NADH) P1/A1: J1M35_00100; phenol/toluene 2-monooxygenase (NADH) P2/A2: J1M35_00095; phenol/toluene 2-monooxygenase (NADH) P4/A4: J1M35_00085; phenol/toluene 2-monooxygenase (NADH) P5/A5: J1M35_00080; phenol/toluene 2-monooxygenase (NADH) P0/A0: J1M35_00105.
2) Phenol <=> Catechol. Phenol + Oxygen + NADH + H+ <=> Catechol + NAD+ + H2O (R10043, EC 1.14.13.244). Catalysed by phenol/toluene 2-monooxygenase (NADH) P3/A3: J1M35_00090; phenol/toluene 2-monooxygenase (NADH) P1/A1: J1M35_00100; phenol/toluene 2-monooxygenase (NADH) P2/A2: J1M35_00095; phenol/toluene 2-monooxygenase (NADH) P4/A4: J1M35_00085; phenol/toluene 2-monooxygenase (NADH) P5/A5: J1M35_00080; phenol/toluene 2-monooxygenase (NADH) P0/A0: J1M35_00105.

Proline degradation, proline => glutamate (module M00970, complete in this genome):
1) L-Proline <=> (S)-1-Pyrroline-5-carboxylate. L-Proline + Quinone <=> (S)-1-Pyrroline-5-carboxylate + Hydroquinone (R01253, EC 1.5.5.2). Catalysed by RHH-type transcriptional regulator, proline utilization regulon repressor / proline dehydrogenase / delta 1-pyrroline-5-carboxylate dehydrogenase: J1M35_00970.
2) (S)-1-Pyrroline-5-carboxylate <=> L-Glutamate 5-semialdehyde. L-Glutamate 5-semialdehyde <=> (S)-1-Pyrroline-5-carboxylate + H2O (R03314). Non-enzymatic.
3) L-Glutamate 5-semialdehyde <=> L-Glutamate. L-Glutamate 5-semialdehyde + NADP+ + H2O <=> L-Glutamate + NADPH + H+ (R13148, EC 1.2.1.88). Catalysed by RHH-type transcriptional regulator, proline utilization regulon repressor / proline dehydrogenase / delta 1-pyrroline-5-carboxylate dehydrogenase: J1M35_00970.

UDP-GlcA/GalA biosynthesis, UDP-Glc => UDP-GlcA => UDP-GalA (module M00999, complete in this genome):
1) UDP-glucose <=> UDP-glucuronate. UDP-glucose + H2O + 2 NAD+ <=> UDP-glucuronate + 2 NADH + 2 H+ (R00286, EC 1.1.1.22). Catalysed by UDPglucose 6-dehydrogenase: J1M35_20135.
2) UDP-glucuronate <=> UDP-D-galacturonate (R01385, EC 5.1.3.6). Catalysed by UDP-glucuronate 4-epimerase: J1M35_20140.

Cobalamin biosynthesis, anaerobic, uroporphyrinogen III => sirohydrochlorin => cobyrinate a,c-diamide (module M00924, partly present):
1) Uroporphyrinogen III <=> Precorrin 2. 2 S-Adenosyl-L-methionine + Uroporphyrinogen III <=> 2 S-Adenosyl-L-homocysteine + Precorrin 2 (R03194, EC 2.1.1.107). Catalysed by uroporphyrin-III C-methyltransferase: cobA (J1M35_07810); uroporphyrinogen III methyltransferase / synthase: J1M35_12095.
2) Precorrin 2 <=> Sirohydrochlorin. Reaction R03947. No gene is listed for this step.
3) Sirohydrochlorin <=> Cobalt-sirohydrochlorin. Sirohydrochlorin + Cobalt ion <=> Cobalt-sirohydrochlorin + 2 H+ (R05807, EC 4.99.1.3). Catalysed by sirohydrochlorin cobaltochelatase: J1M35_08130, J1M35_11550.
4) Cobalt-sirohydrochlorin <=> Cobalt-factor III. Cobalt-sirohydrochlorin + S-Adenosyl-L-methionine <=> Cobalt-factor III + S-Adenosyl-L-homocysteine (R05808, EC 2.1.1.151). Catalysed by precorrin-2/cobalt-factor-2 C20-methyltransferase: cobI (J1M35_08170).
5) Cobalt-factor III <=> Cobalt-precorrin 4. S-Adenosyl-L-methionine + Cobalt-factor III + Reduced acceptor <=> S-Adenosyl-L-homocysteine + Cobalt-precorrin 4 + Acceptor (R11580, EC 2.1.1.272). Catalysed by precorrin-3B C17-methyltransferase / cobalt-factor III methyltransferase: cobJ (J1M35_08195).
6) Cobalt-precorrin 4 <=> Cobalt-precorrin 5A. Cobalt-precorrin 4 + S-Adenosyl-L-methionine <=> Cobalt-precorrin 5A + S-Adenosyl-L-homocysteine (R05810, EC 2.1.1.271). Catalysed by precorrin-4/cobalt-precorrin-4 C11-methyltransferase: cobM (J1M35_08125).
7) Cobalt-precorrin 5A <=> Cobalt-precorrin 5B. Cobalt-precorrin 5A + H2O <=> Cobalt-precorrin 5B + Acetaldehyde (R07772, EC 3.7.1.12). Catalysed by cobalt-precorrin 5A hydrolase: J1M35_08175.
8) Cobalt-precorrin 5B <=> Cobalt-precorrin 6. Cobalt-precorrin 5B + S-Adenosyl-L-methionine <=> Cobalt-precorrin 6 + S-Adenosyl-L-homocysteine (R07773, EC 2.1.1.195). Catalysed by cobalt-precorrin-5B (C1)-methyltransferase: J1M35_08160.
9) Cobalt-precorrin 6 <=> Cobalt-dihydro-precorrin 6. Reaction R05812. No gene is listed for this step.
10) Cobalt-dihydro-precorrin 6 <=> Cobalt-precorrin 7. Cobalt-dihydro-precorrin 6 + S-Adenosyl-L-methionine <=> Cobalt-precorrin 7 + S-Adenosyl-L-homocysteine + CO2 (R07774, EC 2.1.1.196). Catalysed by precorrin-6B C5,15-methyltransferase / cobalt-precorrin-6B C5,C15-methyltransferase: cbiE (J1M35_08165).
11) Cobalt-precorrin 7 <=> Cobalt-precorrin 8. Cobalt-precorrin 7 + S-Adenosyl-L-methionine <=> Cobalt-precorrin 8 + S-Adenosyl-L-homocysteine (R07775, EC 2.1.1.289). Catalysed by precorrin-6B C5,15-methyltransferase / cobalt-precorrin-6B C5,C15-methyltransferase: cbiE.
12) Cobalt-precorrin 8 <=> Cobyrinate (R05814, EC 5.4.99.60). Catalysed by precorrin-8X/cobalt-precorrin-8 methylmutase: J1M35_08135.
13) Cobyrinate <=> Cob(II)yrinate a,c diamide. Cobyrinate + 2 L-Glutamine + 2 ATP + 2 H2O <=> Cob(II)yrinate a,c diamide + 2 L-Glutamate + 2 ADP + 2 Orthophosphate (R05815, EC 6.3.5.11). Catalysed by cobyrinic acid a,c-diamide synthase: J1M35_08095.

De novo purine biosynthesis, PRPP + glutamine => IMP (module M00048, partly present):
1) 5-Phospho-alpha-D-ribose 1-diphosphate + L-Glutamine <=> 5-Phosphoribosylamine. 5-Phosphoribosylamine + Diphosphate + L-Glutamate <=> L-Glutamine + 5-Phospho-alpha-D-ribose 1-diphosphate + H2O (R01072, EC 2.4.2.14). Catalysed by amidophosphoribosyltransferase: purF (J1M35_16055).
2) 5-Phosphoribosylamine <=> 5'-Phosphoribosylglycinamide. ATP + 5-Phosphoribosylamine + Glycine <=> ADP + Orthophosphate + 5'-Phosphoribosylglycinamide (R04144, EC 6.3.4.13). Catalysed by phosphoribosylamine---glycine ligase: purD (J1M35_07285).
3) 5'-Phosphoribosylglycinamide <=> 5'-Phosphoribosyl-N-formylglycinamide. 10-Formyltetrahydrofolate + 5'-Phosphoribosylglycinamide <=> Tetrahydrofolate + 5'-Phosphoribosyl-N-formylglycinamide (R04325, EC 2.1.2.2). Catalysed by phosphoribosylglycinamide formyltransferase 1: J1M35_06180.
4) 5'-Phosphoribosyl-N-formylglycinamide <=> 2-(Formamido)-N1-(5'-phosphoribosyl)acetamidine. Reaction R04463. No gene is listed for this step.
5) 2-(Formamido)-N1-(5'-phosphoribosyl)acetamidine <=> Aminoimidazole ribotide. ATP + 2-(Formamido)-N1-(5'-phosphoribosyl)acetamidine <=> ADP + Orthophosphate + Aminoimidazole ribotide (R04208, EC 6.3.3.1). Catalysed by phosphoribosylformylglycinamidine cyclo-ligase: J1M35_09410.
6) Aminoimidazole ribotide <=> 5-Carboxyamino-1-(5-phospho-D-ribosyl)imidazole. ATP + Aminoimidazole ribotide + HCO3- <=> ADP + Orthophosphate + 5-Carboxyamino-1-(5-phospho-D-ribosyl)imidazole (R07404, EC 6.3.4.18). Catalysed by 5-(carboxyamino)imidazole ribonucleotide synthase: J1M35_00170.
7) 5-Carboxyamino-1-(5-phospho-D-ribosyl)imidazole <=> 1-(5-Phospho-D-ribosyl)-5-amino-4-imidazolecarboxylate (R07405, EC 5.4.99.18). Catalysed by 5-(carboxyamino)imidazole ribonucleotide mutase: purE (J1M35_00175).
8) 1-(5-Phospho-D-ribosyl)-5-amino-4-imidazolecarboxylate <=> 1-(5'-Phosphoribosyl)-5-amino-4-(N-succinocarboxamide)-imidazole. ATP + 1-(5-Phospho-D-ribosyl)-5-amino-4-imidazolecarboxylate + L-Aspartate <=> ADP + Orthophosphate + 1-(5'-Phosphoribosyl)-5-amino-4-(N-succinocarboxamide)-imidazole (R04591, EC 6.3.2.6). Catalysed by phosphoribosylaminoimidazole-succinocarboxamide synthase: J1M35_01580.
9) 1-(5'-Phosphoribosyl)-5-amino-4-(N-succinocarboxamide)-imidazole <=> 1-(5'-Phosphoribosyl)-5-amino-4-imidazolecarboxamide. 1-(5'-Phosphoribosyl)-5-amino-4-(N-succinocarboxamide)-imidazole <=> Fumarate + 1-(5'-Phosphoribosyl)-5-amino-4-imidazolecarboxamide (R04559, EC 4.3.2.2). Catalysed by adenylosuccinate lyase: purB.
10) 1-(5'-Phosphoribosyl)-5-amino-4-imidazolecarboxamide <=> 1-(5'-Phosphoribosyl)-5-formamido-4-imidazolecarboxamide. 10-Formyltetrahydrofolate + 1-(5'-Phosphoribosyl)-5-amino-4-imidazolecarboxamide <=> Tetrahydrofolate + 1-(5'-Phosphoribosyl)-5-formamido-4-imidazolecarboxamide (R04560, EC 2.1.2.3). Catalysed by phosphoribosylaminoimidazolecarboxamide formyltransferase / IMP cyclohydrolase: purH (J1M35_04585).
11) 1-(5'-Phosphoribosyl)-5-formamido-4-imidazolecarboxamide <=> IMP. IMP + H2O <=> 1-(5'-Phosphoribosyl)-5-formamido-4-imidazolecarboxamide (R01127, EC 3.5.4.10). Catalysed by phosphoribosylaminoimidazolecarboxamide formyltransferase / IMP cyclohydrolase: purH.

KDO2-lipid A biosynthesis, Raetz pathway, LpxL-LpxM type (module M00060, partly present):
1) UDP-N-acetyl-alpha-D-glucosamine <=> UDP-3-O-(3-hydroxytetradecanoyl)-N-acetylglucosamine. (3R)-3-Hydroxytetradecanoyl-[acyl-carrier protein] + UDP-N-acetyl-alpha-D-glucosamine <=> Acyl-carrier protein + UDP-3-O-(3-hydroxytetradecanoyl)-N-acetylglucosamine (R04567, EC 2.3.1.129). Catalysed by UDP-N-acetylglucosamine acyltransferase: lpxA (J1M35_05930).
2) UDP-3-O-(3-hydroxytetradecanoyl)-N-acetylglucosamine <=> UDP-3-O-(3-hydroxytetradecanoyl)-D-glucosamine. UDP-3-O-(3-hydroxytetradecanoyl)-N-acetylglucosamine + H2O <=> UDP-3-O-(3-hydroxytetradecanoyl)-D-glucosamine + Acetate (R04587, EC 3.5.1.108). Catalysed by UDP-3-O-[3-hydroxymyristoyl] N-acetylglucosamine deacetylase: J1M35_17735.
3) UDP-3-O-(3-hydroxytetradecanoyl)-D-glucosamine <=> UDP-2,3-bis(3-hydroxytetradecanoyl)glucosamine. UDP-3-O-(3-hydroxytetradecanoyl)-D-glucosamine + (3R)-3-Hydroxytetradecanoyl-[acyl-carrier protein] <=> UDP-2,3-bis(3-hydroxytetradecanoyl)glucosamine + Acyl-carrier protein (R04550, EC 2.3.1.191). Catalysed by UDP-3-O-[3-hydroxymyristoyl] glucosamine N-acyltransferase: lpxD (J1M35_05920).
4) UDP-2,3-bis(3-hydroxytetradecanoyl)glucosamine <=> Lipid X. UDP-2,3-bis(3-hydroxytetradecanoyl)glucosamine + H2O <=> UMP + Lipid X (R04549, EC 3.6.1.54). Catalysed by UDP-2,3-diacylglucosamine hydrolase: J1M35_05130.
5) UDP-2,3-bis(3-hydroxytetradecanoyl)glucosamine + Lipid X <=> Lipid A disaccharide. UDP-2,3-bis(3-hydroxytetradecanoyl)glucosamine + Lipid X <=> UDP + Lipid A disaccharide (R04606, EC 2.4.1.182). Catalysed by lipid-A-disaccharide synthase: lpxB (J1M35_05940).
6) Lipid A disaccharide <=> 2,3,2'3'-Tetrakis(3-hydroxytetradecanoyl)-D-glucosaminyl-1,6-beta-D-glucosamine 1,4'-bisphosphate. ATP + Lipid A disaccharide <=> ADP + 2,3,2'3'-Tetrakis(3-hydroxytetradecanoyl)-D-glucosaminyl-1,6-beta-D-glucosamine 1,4'-bisphosphate (R04657, EC 2.7.1.130). Catalysed by tetraacyldisaccharide 4'-kinase: J1M35_16735.
7) 2,3,2'3'-Tetrakis(3-hydroxytetradecanoyl)-D-glucosaminyl-1,6-beta-D-glucosamine 1,4'-bisphosphate <=> 3-Deoxy-D-manno-octulosonyl-lipid IV(A). 2,3,2'3'-Tetrakis(3-hydroxytetradecanoyl)-D-glucosaminyl-1,6-beta-D-glucosamine 1,4'-bisphosphate + CMP-3-deoxy-D-manno-octulosonate <=> 3-Deoxy-D-manno-octulosonyl-lipid IV(A) + CMP (R04658, EC 2.4.99.12). Catalysed by 3-deoxy-D-manno-octulosonic-acid transferase: J1M35_07160.
8) 3-Deoxy-D-manno-octulosonyl-lipid IV(A) <=> KDO2-lipid IVA. 3-Deoxy-D-manno-octulosonyl-lipid IV(A) + CMP-3-deoxy-D-manno-octulosonate <=> KDO2-lipid IVA + CMP (R05074, EC 2.4.99.13). Catalysed by 3-deoxy-D-manno-octulosonic-acid transferase: J1M35_07160.
9) KDO2-lipid IVA <=> Lauroyl-KDO2-lipid IV(A). Dodecanoyl-[acyl-carrier protein] + KDO2-lipid IVA <=> Lauroyl-KDO2-lipid IV(A) + Acyl-carrier protein (R05146, EC 2.3.1.241). Catalysed by Kdo2-lipid IVA lauroyltransferase/acyltransferase: J1M35_17185.
10) Lauroyl-KDO2-lipid IV(A) <=> KDO2-lipid A. Reaction R05075. No gene is listed for this step.

Cobalamin biosynthesis, cobyrinate a,c-diamide => cobalamin (module M00122, partly present):
1) Cob(II)yrinate a,c diamide <=> Adenosyl cobyrinate a,c diamide. 2 ATP + 2 Cob(II)yrinate a,c diamide + [Reduced NADPH---hemoprotein reductase] <=> 2 Triphosphate + 2 Adenosyl cobyrinate a,c diamide + [Oxidized NADPH---hemoprotein reductase] (R12184, EC 2.5.1.17). Catalysed by cob(I)alamin adenosyltransferase: J1M35_00295; cob(I)alamin adenosyltransferase: cobO (J1M35_08205).
2) Adenosyl cobyrinate a,c diamide <=> Adenosyl cobyrinate hexaamide. Reaction R05225. No gene is listed for this step.
3) Adenosyl cobyrinate hexaamide <=> Adenosyl cobinamide. ATP + Adenosyl cobyrinate hexaamide + (R)-1-Aminopropan-2-ol <=> ADP + Orthophosphate + Adenosyl cobinamide (R07302, EC 6.3.1.10). Catalysed by adenosylcobinamide-phosphate synthase: cobD (J1M35_08245), J1M35_08905.
4) Adenosyl cobinamide <=> Adenosyl cobinamide phosphate. Adenosyl cobinamide + ATP <=> Adenosyl cobinamide phosphate + ADP (R05221, EC 2.7.1.156). Catalysed by adenosylcobinamide kinase / adenosylcobinamide-phosphate guanylyltransferase: J1M35_08105. Alternatively: Adenosyl cobinamide + GTP <=> Adenosyl cobinamide phosphate + GDP (R06558, EC 2.7.1.156). Catalysed by adenosylcobinamide kinase / adenosylcobinamide-phosphate guanylyltransferase: J1M35_08105.
- Alternative to steps 3-4: Adenosyl cobyrinate hexaamide <=> Adenosyl cobinamide phosphate. Adenosyl cobyrinate hexaamide + D-1-Aminopropan-2-ol O-phosphate + ATP <=> Adenosyl cobinamide phosphate + ADP + Orthophosphate (R06529, EC 6.3.1.10). Catalysed by adenosylcobinamide-phosphate synthase: cobD, J1M35_08905.
5) Adenosyl cobinamide phosphate <=> Adenosine-GDP-cobinamide. Adenosyl cobinamide phosphate + GTP <=> Adenosine-GDP-cobinamide + Diphosphate (R05222, EC 2.7.7.62). Catalysed by adenosylcobinamide kinase / adenosylcobinamide-phosphate guanylyltransferase: J1M35_08105.
6) New starting compound: Dimethylbenzimidazole <=> N1-(5-Phospho-alpha-D-ribosyl)-5,6-dimethylbenzimidazole. Nicotinate D-ribonucleotide + Dimethylbenzimidazole <=> Nicotinate + N1-(5-Phospho-alpha-D-ribosyl)-5,6-dimethylbenzimidazole + H+ (R04148, EC 2.4.2.21). Catalysed by nicotinate-nucleotide--dimethylbenzimidazole phosphoribosyltransferase: cobT (J1M35_08275).
7) N1-(5-Phospho-alpha-D-ribosyl)-5,6-dimethylbenzimidazole <=> alpha-Ribazole. N1-(5-Phospho-alpha-D-ribosyl)-5,6-dimethylbenzimidazole + H2O <=> alpha-Ribazole + Orthophosphate (R04594, EC 3.1.3.73). Catalysed by alpha-ribazole phosphatase: J1M35_08285.
8) Adenosine-GDP-cobinamide + alpha-Ribazole <=> Cobamide coenzyme. Cobamide coenzyme + GMP <=> Adenosine-GDP-cobinamide + alpha-Ribazole (R05223, EC 2.7.8.26). Catalysed by adenosylcobinamide-GDP ribazoletransferase: J1M35_08280.

Pimeloyl-ACP biosynthesis, BioC-BioH pathway, malonyl-ACP => pimeloyl-ACP (module M00572, partly present):
1) Malonyl-[acyl-carrier protein] <=> Malonyl-[acp] methyl ester. S-Adenosyl-L-methionine + Malonyl-[acyl-carrier protein] <=> S-Adenosyl-L-homocysteine + Malonyl-[acp] methyl ester (R09543, EC 2.1.1.197). Catalysed by malonyl-CoA O-methyltransferase: J1M35_16285.
2) Malonyl-[acp] methyl ester <=> 3-Ketoglutaryl-[acp] methyl ester. Malonyl-[acp] methyl ester + Malonyl-[acyl-carrier protein] <=> 3-Ketoglutaryl-[acp] methyl ester + CO2 + Acyl-carrier protein (R10115, EC 2.3.1.179, 2.3.1.41). Catalysed by 3-oxoacyl-[acyl-carrier-protein] synthase I: J1M35_11035, fabB; 3-oxoacyl-[acyl-carrier-protein] synthase II: fabF.
3) 3-Ketoglutaryl-[acp] methyl ester <=> 3-Hydroxyglutaryl-[acp] methyl ester. 3-Ketoglutaryl-[acp] methyl ester + NADPH + H+ <=> 3-Hydroxyglutaryl-[acp] methyl ester + NADP+ (R10116, EC 1.1.1.100). Catalysed by 3-oxoacyl-[acyl-carrier protein] reductase: J1M35_06075, fabG, J1M35_13745.
4) 3-Hydroxyglutaryl-[acp] methyl ester <=> Enoylglutaryl-[acp] methyl ester. 3-Hydroxyglutaryl-[acp] methyl ester <=> Enoylglutaryl-[acp] methyl ester + H2O (R10117, EC 4.2.1.59). Catalysed by 3-hydroxyacyl-[acyl-carrier-protein] dehydratase: fabZ, J1M35_10975.
5) Enoylglutaryl-[acp] methyl ester <=> Glutaryl-[acp] methyl ester. Enoylglutaryl-[acp] methyl ester + NADPH + H+ <=> Glutaryl-[acp] methyl ester + NADP+ (R10118, EC 1.3.1.10). Catalysed by enoyl-[acyl-carrier protein] reductase I: fabI.
6) Glutaryl-[acp] methyl ester <=> 3-Ketopimeloyl-[acp] methyl ester. Glutaryl-[acp] methyl ester + Malonyl-[acyl-carrier protein] <=> 3-Ketopimeloyl-[acp] methyl ester + CO2 + Acyl-carrier protein (R10119, EC 2.3.1.179, 2.3.1.41). Catalysed by 3-oxoacyl-[acyl-carrier-protein] synthase I: J1M35_11035, fabB; 3-oxoacyl-[acyl-carrier-protein] synthase II: fabF.
7) 3-Ketopimeloyl-[acp] methyl ester <=> 3-Hydroxypimeloyl-[acp] methyl ester. 3-Ketopimeloyl-[acp] methyl ester + NADPH + H+ <=> 3-Hydroxypimeloyl-[acp] methyl ester + NADP+ (R10120, EC 1.1.1.100). Catalysed by 3-oxoacyl-[acyl-carrier protein] reductase: J1M35_06075, fabG, J1M35_13745.
8) 3-Hydroxypimeloyl-[acp] methyl ester <=> Enoylpimeloyl-[acp] methyl ester. 3-Hydroxypimeloyl-[acp] methyl ester <=> Enoylpimeloyl-[acp] methyl ester + H2O (R10121, EC 4.2.1.59). Catalysed by 3-hydroxyacyl-[acyl-carrier-protein] dehydratase: fabZ, J1M35_10975.
9) Enoylpimeloyl-[acp] methyl ester <=> Pimeloyl-[acyl-carrier protein] methyl ester. Enoylpimeloyl-[acp] methyl ester + NADPH + H+ <=> Pimeloyl-[acyl-carrier protein] methyl ester + NADP+ (R10122, EC 1.3.1.10). Catalysed by enoyl-[acyl-carrier protein] reductase I: fabI.
10) Pimeloyl-[acyl-carrier protein] methyl ester <=> Pimeloyl-[acyl-carrier protein]. Reaction R09725. No gene is listed for this step.

Phenylacetate degradation, phenylaxetate => acetyl-CoA/succinyl-CoA (module M00878, partly present):
1) Phenylacetic acid <=> Phenylacetyl-CoA. ATP + Phenylacetic acid + CoA <=> AMP + Diphosphate + Phenylacetyl-CoA (R02539, EC 6.2.1.30). Catalysed by phenylacetate-CoA ligase: paaF (J1M35_04410).
2) Phenylacetyl-CoA <=> 2-(1,2-Epoxy-1,2-dihydrophenyl)acetyl-CoA. Phenylacetyl-CoA + Oxygen + NADPH + H+ <=> 2-(1,2-Epoxy-1,2-dihydrophenyl)acetyl-CoA + H2O + NADP+ (R09838, EC 1.14.13.149). Catalysed by ring-1,2-phenylacetyl-CoA epoxidase subunit PaaA: paaA (J1M35_03335); ring-1,2-phenylacetyl-CoA epoxidase subunit PaaB: paaB (J1M35_03330); ring-1,2-phenylacetyl-CoA epoxidase subunit PaaC: paaC (J1M35_03325); ring-1,2-phenylacetyl-CoA epoxidase subunit PaaD: paaJ (J1M35_03320); ring-1,2-phenylacetyl-CoA epoxidase subunit PaaE: paaK (J1M35_03315).
3) 2-(1,2-Epoxy-1,2-dihydrophenyl)acetyl-CoA <=> 2-Oxepin-2(3H)-ylideneacetyl-CoA (R09837, EC 5.3.3.18). Catalysed by 2-(1,2-epoxy-1,2-dihydrophenyl)acetyl-CoA isomerase: J1M35_04400.
4) 2-Oxepin-2(3H)-ylideneacetyl-CoA <=> 3-Oxo-5,6-dehydrosuberyl-CoA semialdehyde. 2-Oxepin-2(3H)-ylideneacetyl-CoA + H2O <=> 3-Oxo-5,6-dehydrosuberyl-CoA semialdehyde (R09836, EC 3.3.2.12). Catalysed by oxepin-CoA hydrolase / 3-oxo-5,6-dehydrosuberyl-CoA semialdehyde dehydrogenase: paaZ (J1M35_08935).
5) 3-Oxo-5,6-dehydrosuberyl-CoA semialdehyde <=> 3-Oxo-5,6-dehydrosuberyl-CoA. 3-Oxo-5,6-dehydrosuberyl-CoA semialdehyde + NADP+ + H2O <=> 3-Oxo-5,6-dehydrosuberyl-CoA + NADPH + H+ (R09820, EC 1.2.1.91). Catalysed by oxepin-CoA hydrolase / 3-oxo-5,6-dehydrosuberyl-CoA semialdehyde dehydrogenase: paaZ.
6) 3-Oxo-5,6-dehydrosuberyl-CoA <=> 5-Carboxy-2-pentenoyl-CoA. 3-Oxo-5,6-dehydrosuberyl-CoA + CoA <=> 5-Carboxy-2-pentenoyl-CoA + Acetyl-CoA (R09839, EC 2.3.1.223). Catalysed by 2-(1,2-epoxy-1,2-dihydrophenyl)acetyl-CoA isomerase: J1M35_04400.
7) 5-Carboxy-2-pentenoyl-CoA <=> (3S)-3-Hydroxyadipyl-CoA. 5-Carboxy-2-pentenoyl-CoA + H2O <=> (3S)-3-Hydroxyadipyl-CoA (R06942, EC 4.2.1.17). Catalysed by enoyl-CoA hydratase: J1M35_04395; 3-hydroxyacyl-CoA dehydrogenase / enoyl-CoA hydratase / 3-hydroxybutyryl-CoA epimerase: J1M35_18975.
8) (3S)-3-Hydroxyadipyl-CoA <=> 3-Oxoadipyl-CoA. (3S)-3-Hydroxyadipyl-CoA + NAD+ <=> 3-Oxoadipyl-CoA + NADH + H+ (R06941, EC 1.1.1.157, 1.1.1.35). Catalysed by 3-hydroxybutyryl-CoA dehydrogenase: J1M35_14255, J1M35_19145; 3-hydroxyacyl-CoA dehydrogenase / enoyl-CoA hydratase / 3-hydroxybutyryl-CoA epimerase: J1M35_18975.
9) 3-Oxoadipyl-CoA <=> Succinyl-CoA. Succinyl-CoA + Acetyl-CoA <=> CoA + 3-Oxoadipyl-CoA (R00829, EC 2.3.1.16). Catalysed by acetyl-CoA acyltransferase: J1M35_09765, J1M35_18645.

Glycolysis (Embden-Meyerhof pathway), glucose => pyruvate (module M00001, partly present):
1) alpha-D-Glucose <=> alpha-D-Glucose 6-phosphate. Reaction R01786 or R02189 or R09085. No gene is listed for this step.
2) alpha-D-Glucose 6-phosphate <=> D-Fructose 6-phosphate (R13199, EC 5.3.1.9). Catalysed by glucose-6-phosphate isomerase: pgi (J1M35_04890).
3) D-Fructose 6-phosphate <=> D-Fructose 1,6-bisphosphate. Reaction R00756 or R05805. No gene is listed for this step.
4) D-Fructose 1,6-bisphosphate <=> Glycerone phosphate + D-Glyceraldehyde 3-phosphate. Reaction R01068 (J1M35_01555), as in step 7 of module M00003.
5) Glycerone phosphate <=> D-Glyceraldehyde 3-phosphate. Reaction R01015 (J1M35_07960), as in step 6 of module M00003.
6) D-Glyceraldehyde 3-phosphate <=> 3-Phospho-D-glyceroyl phosphate. Reaction R01061 (gap), as in step 5 of module M00003.
7) 3-Phospho-D-glyceroyl phosphate <=> 3-Phospho-D-glycerate. Reaction R01512 (J1M35_01505), as in step 4 of module M00003.
8) 3-Phospho-D-glycerate <=> 2-Phospho-D-glycerate. Reaction R01518 (gpmA, J1M35_07510, J1M35_17655), as in step 3 of module M00003.
9) 2-Phospho-D-glycerate <=> Phosphoenolpyruvate. Reaction R00658 (eno), as in step 2 of module M00003.
10) Phosphoenolpyruvate <=> Pyruvate. ATP + Pyruvate <=> ADP + Phosphoenolpyruvate (R00200, EC 2.7.1.40). Catalysed by pyruvate kinase: pyk (J1M35_01540).

Methionine biosynthesis, aspartate => homoserine => methionine (module M00017, partly present):
1) L-Aspartate <=> 4-Phospho-L-aspartate. Reaction R00480 (J1M35_05175), as in step 1 of module M00016.
2) 4-Phospho-L-aspartate <=> L-Aspartate 4-semialdehyde. Reaction R02291 (asd), as in step 2 of module M00016.
3) L-Aspartate 4-semialdehyde <=> L-Homoserine. Reaction R01773 (J1M35_12690), as in step 3 of module M00018. Alternatively: Reaction R01775 (J1M35_12690), as in step 3 of module M00018.
